Reactions with no subsystem in Streptomyces cattleya (strain ATCC 35852 / DSM 46488 / JCM 4925 / NBRC 14057 / NRRL 8057) (part 8 of 8)
Subsystem of Path2Models BMID000000142284, a genome-scale metabolic model of Streptomyces cattleya (strain ATCC 35852 / DSM 46488 / JCM 4925 / NBRC 14057 / NRRL 8057). It holds 1010 reactions and 844 genes.

877. MNXR62219_i, EC 2.6.1.-
   H(+) + an aminated amine donor + deamino α-keto demethylphosphinothricin <=> demethyl-phosphinothricin + a deaminated amine donor  (intracellular)

878. 3-isopropylmalate dehydratase, EC 4.2.1.33
   (2S)-2-isopropylmalate(2-) <=> (2R,3S)-3-isopropylmalate(2-)  (intracellular)
   Genes: SCATT_43750 or SCATT_p00400 or SCATT_43760 or SCATT_p00410 or MetaCyc_GJCM_7549_MONOMER or MetaCyc_GJCM_7550_MONOMER or MetaCyc_GJCM_4427_MONOMER or MetaCyc_GJCM_4428_MONOMER
   KEGG R10170

879. MNXR21353_i
   H2O + benzyl benzoate <=> H(+) + benzoate + benzyl alcohol  (intracellular)

880. MNXR9766_i, EC 3.1.2.23
   H2O + benzoyl-CoA <=> H(+) + CoA + benzoate  (intracellular)

881. MNXR22022_i, EC 3.1.1.1
   H2O + benzyl-6-hydroxy-2-cyclohexene-on-oyl <=> H(+) + benzyl alcohol + 6-hydroxy-2-cyclohexen-one-carboxylate  (intracellular)
   Genes: MetaCyc_GJCM_5998_MONOMER or MetaCyc_GJCM_6083_MONOMER or MetaCyc_GJCM_6115_MONOMER or MetaCyc_GJCM_6382_MONOMER or MetaCyc_GJCM_7073_MONOMER

882. MNXR22021_i, EC 3.1.1.1
   H2O + salicyl-6-hydroxy-2-cyclohexene-on-oyl <=> H(+) + salicyl alcohol + 6-hydroxy-2-cyclohexen-one-carboxylate  (intracellular)
   Genes: MetaCyc_GJCM_5998_MONOMER or MetaCyc_GJCM_6083_MONOMER or MetaCyc_GJCM_6115_MONOMER or MetaCyc_GJCM_6382_MONOMER or MetaCyc_GJCM_7073_MONOMER

883. benzoyl-CoA:benzyl alcohol O-benzoyltransferase, EC 2.3.1.196
   CoA + benzyl benzoate <=> benzoyl-CoA + benzyl alcohol  (intracellular)
   KEGG R09528

884. MNXR63871_i
   ADP + single-stranded DNA + phosphate <=> a supercoiled duplex DNA + ATP  (intracellular)
   Genes: MetaCyc_GJCM_5883_MONOMER or MetaCyc_GJCM_869_MONOMER or MetaCyc_GJCM_1374_MONOMER or MetaCyc_GJCM_1989_MONOMER or MetaCyc_GJCM_2342_MONOMER or MetaCyc_GJCM_2444_MONOMER or MetaCyc_GJCM_2448_MONOMER or MetaCyc_GJCM_3723_MONOMER or MetaCyc_GJCM_4077_MONOMER or MetaCyc_GJCM_4080_MONOMER or MetaCyc_GJCM_4442_MONOMER or MetaCyc_GJCM_4631_MONOMER or MetaCyc_GJCM_5226_MONOMER

885. MNXR32942_i, EC 5.3.1.5
   aldehydo-D-xylose <=> D-xylulose  (intracellular)
   Genes: MetaCyc_GJCM_95_MONOMER

886. MNXR5372_i, EC 2.7.1.17
   H(+) + D-xylulose 5-phosphate(2-) + ADP <=> ATP + D-xylulose  (intracellular)
   Genes: MetaCyc_GJCM_96_MONOMER or MetaCyc_GJCM_1533_MONOMER

887. MNXR10776_i, EC 3.1.1.13, 3.1.1.2, 3.1.1.3
   H(+) + butyrate + 1,2-dibutyrin <=> tributyrin + H2O  (intracellular)
   Genes: MetaCyc_GJCM_62_MONOMER

888. MNXR58824_i, EC 2.7.1.167
   H(+) + D-glycero-beta-D-manno-heptose 1,7-bisphosphate + ADP <=> D-glycero-D-manno-heptose 7-phosphate + ATP  (intracellular)
   Genes: MetaCyc_GJCM_5187_MONOMER

889. D-glycero-beta-D-manno-heptose-7-phosphate aldose-ketose-isomerase, EC 5.3.1.28
   sedoheptulose 7-phosphate(2-) <=> D-glycero-D-manno-heptose 7-phosphate  (intracellular)
   Genes: MetaCyc_GJCM_5186_MONOMER
   KEGG R09768

890. MNXR21853_i, EC 2.7.1.171
   H(+) + a [protein]-N6-(3-O-phospho-D-fructosyl)-L-lysine + ADP <=> a [protein]-N6-D-fructosyl-L-lysine + ATP  (intracellular)
   Genes: MetaCyc_GJCM_22_MONOMER

891. (2S)-2-Methylacyl-CoA 2-epimerase, EC 5.1.99.4
   (2R)-2-methylacyl-CoA <=> (2S)-2-methylacyl-CoA  (intracellular)
   Genes: MetaCyc_GJCM_5140_MONOMER
   KEGG R04729

892. MNXR9339_i, EC 3.1.3.73
   H2O + adenosylcobalamin 5'-phosphate <=> adenosylcobalamin + phosphate  (intracellular)

893. MNXR63182_i, EC 3.1.2.4
   H2O + 3-hydroxy-isobutyryl-CoA <=> H(+) + CoA + 3-hydroxy-2-isobutyrate  (intracellular)
   Genes: MetaCyc_GJCM_5130_MONOMER

894. 3-Hydroxy-2-methylpropanoyl-CoA hydrolase, EC 3.1.2.4
   H(+) + CoA + 3-hydroxy-2-isobutyrate <=> 3-hydroxy-2-methylpropanoyl-CoA(4-) + H2O  (intracellular)
   Genes: MetaCyc_GJCM_2380_MONOMER
   KEGG R03352

895. MNXR62029_i, EC 4.2.1.17
   H2O + methylacrylyl-CoA <=> 3-hydroxy-2-methylpropanoyl-CoA(4-)  (intracellular)
   Genes: MetaCyc_GJCM_6350_MONOMER or MetaCyc_GJCM_755_MONOMER or MetaCyc_GJCM_911_MONOMER or MetaCyc_GJCM_1029_MONOMER or MetaCyc_GJCM_2367_MONOMER or MetaCyc_GJCM_2380_MONOMER or MetaCyc_GJCM_4034_MONOMER or MetaCyc_GJCM_4301_MONOMER or MetaCyc_GJCM_4957_MONOMER or MetaCyc_GJCM_4968_MONOMER or MetaCyc_GJCM_5499_MONOMER or MetaCyc_GJCM_5668_MONOMER or MetaCyc_GJCM_5675_MONOMER

896. MNXR49579_i, EC 3.2.1.-
   H2O + xyloglucan <=> a xyloglucan cellotetraose  (intracellular)

897. MNXR62415_i, EC 3.2.1.52
   H2O + an N-acetyl-D-galactosalaminyl-[glycoprotein] <=> Polysaccharide + N-acetyl-beta-D-galactosamine  (intracellular)
   Genes: MetaCyc_GJCM_4540_MONOMER or MetaCyc_GJCM_5084_MONOMER

898. 4-hydroxy-3-methoxycinnamoyl-sugar hydrolase, EC 3.1.1.73
   2 H(+) + Polysaccharide + ferulate <=> feruloyl-polysaccharide + H2O  (intracellular)
   Genes: MetaCyc_GJCM_6006_MONOMER
   KEGG R07292

899. MNXR61727_i, EC 3.2.1.8
   H2O + a (1→4)-β-D-xylan <=> xylotetraose  (intracellular)
   Genes: MetaCyc_GJCM_6006_MONOMER or MetaCyc_GJCM_252_MONOMER or MetaCyc_GJCM_5008_MONOMER

900. MNXR61705_i, EC 3.2.1.37
   H2O + xylotetraose <=> beta-D-xylose  (intracellular)

901. MNXR21736_i, EC 1.11.1.19
   4 H(+) + phthalate(2-) + 2,2'-disulfonyl azobenzene + 3-[(4-amino-6-chloro-1,3,5-triazin-2-yl)amino]benzenesulfonate <=> Reactive Blue 5 + hydrogen peroxide  (intracellular)
   Genes: MetaCyc_GJCM_3039_MONOMER

902. MNXR20666_i, EC 3.1.3.48
   H2O + a protein-L-tyrosine phosphate <=> a [protein]-L-tyrosine + phosphate  (intracellular)
   Genes: MetaCyc_GJCM_4221_MONOMER or MetaCyc_GJCM_4989_MONOMER

903. MNXR19561_i, EC 2.7.10.1, 2.7.10.2
   H(+) + ADP + a protein-L-tyrosine phosphate <=> ATP + a [protein]-L-tyrosine  (intracellular)
   Genes: MetaCyc_GJCM_3702_MONOMER

904. MNXR20028_i, EC 4.2.99.18
   a 3'-terminal unsaturated sugar + a 5'-phosphopolynucleotide <=> a DNA containing abasic site  (intracellular)
   Genes: MetaCyc_GJCM_2892_MONOMER

905. MNXR61737_i, EC 3.2.2.17
   a DNA containing pyrimidine dimer + H2O <=> a DNA containing abasic site  (intracellular)
   Genes: MetaCyc_GJCM_2127_MONOMER

906. MNXR62578_i, EC 3.2.1.-
   maltotetraose <=> cellulose + H2O  (intracellular)

907. MNXR49662_i, EC 3.2.1.4
   cellodextrin <=> cellulose + H2O  (intracellular)
   Genes: MetaCyc_GJCM_1914_MONOMER

908. MNXR24096_i, EC 1.14.13.105
   H(+) + 3-isopropenyl-6-oxoheptanoate <=> 7-hydroxy-4-isopropenyl-7-methyloxepan-2-one  (intracellular)

909. MNXR24087_i, EC 3.1.3.-
   H2O + a protein L-serine phosphate <=> a [protein]-L-serine + phosphate  (intracellular)
   Genes: MetaCyc_GJCM_2733_MONOMER

910. MNXR20792_i
   (S)-4,5-dihydroxypentane-2,3-dione <=> (2S,4S)-2-methyl-2,4-dihydroxydihydrofuran-3-one  (intracellular)

911. MNXR20794_i
   H2O + (2S,4S)-2-methyl-2,4-dihydroxydihydrofuran-3-one <=> (2S,4S)-2-methyl-2,3,3,4-tetrahydroxytetrahydrofuran  (intracellular)

912. MNXR62583_i, EC 1.3.8.-
   H(+) + FADH2 + 2,5-dichloro-p-quinone <=> H(+) + 2,5-dichloro-p-quinol + FAD  (intracellular)

913. MNXR62124_i
   (S)-4,5-dihydroxypentane-2,3-dione <=> (2R,4S)-2-methyl-2,4-dihydroxydihydrofuran-3-one  (intracellular)

914. MNXR62125_i
   H2O + (2R,4S)-2-methyl-2,4-dihydroxydihydrofuran-3-one <=> (2R,4S)-2-methyltetrahydrofuran-2,3,3,4-tetrol  (intracellular)

915. MNXR63002_i
   2-Hydroxy-2,4-pentadienoate <=> (3Z)-2-oxopent-3-enoate  (intracellular)

916. MNXR23805_i
   CoA + ATP + (3S)-3-isopropenyl-6-oxoheptanoate <=> (3S)-3-isopropenyl-6-oxoheptanoyl-CoA + ADP + phosphate  (intracellular)

917. MNXR62226_i, EC 4.1.2.25
   glycolaldehyde + 2-amino-6-(hydroxymethyl)-7,8-dihydropteridin-4-ol <=> 7,8-dihydromonapterin  (intracellular)
   Genes: MetaCyc_GJCM_2658_MONOMER

918. MNXR21669_i, EC 4.2.1.-
   H2O + 5-chloro-4-hydroxy-2-oxopentanoate <=> 5-chloro-5-deoxy-D-ribonate  (intracellular)
   Genes: MetaCyc_GJCM_2613_MONOMER

919. MNXR21666_i
   H(+) + 5-chloro-5-deoxy-D-ribonate <=> 5-chloro-5-deoxy-D-ribono-γ-lactone + H2O  (intracellular)

920. MNXR23792_i
   H(+) + (S)-carvone + reduced DCPIP <=> 2,6-dichloroindophenol + (+)-cis-carveol  (intracellular)
   Genes: MetaCyc_GJCM_132_MONOMER

921. MNXR24435_i, EC 3.1.3.12
   trehalose-cis-keto-mono-mycolate + phosphate <=> 6-O-cis-keto-mycolyl-trehalose-6-phosphate + H2O  (intracellular)
   Genes: MetaCyc_GJCM_2466_MONOMER

922. MNXR24432_i, EC 3.1.3.12
   alpha,alpha'-trehalose 6-mycolate + phosphate <=> 6-O-mycolyl-trehalose-6-phosphate + H2O  (intracellular)
   Genes: MetaCyc_GJCM_2466_MONOMER

923. MNXR24436_i, EC 3.1.3.12
   trehalose-trans-keto-mono-mycolate + phosphate <=> 6-O-trans-keto-mycolyl-trehalose-6-phosphate + H2O  (intracellular)
   Genes: MetaCyc_GJCM_2466_MONOMER

924. MNXR24433_i, EC 3.1.3.12
   trehalose-cis-methoxy-mono-mycolate + phosphate <=> 6-O-cis-methoxy-mycolyl-trehalose-6-phosphate + H2O  (intracellular)
   Genes: MetaCyc_GJCM_2466_MONOMER

925. MNXR24434_i, EC 3.1.3.12
   trehalose-trans-methoxy-mono-mycolate + phosphate <=> 6-O-trans-methoxy-mycolyl-trehalose-6-phosphate + H2O  (intracellular)
   Genes: MetaCyc_GJCM_2466_MONOMER

926. MNXR24190_i, EC 6.5.1.-
   a 3' half-tRNA molecule with a hydroxyl on its 5' end <=> a ligated tRNA  (intracellular)
   Genes: MetaCyc_GJCM_2423_MONOMER

927. MNXR10991_i, EC 3.5.2.2
   H(+) + N-carbamoylglycine <=> hydantoin + H2O  (intracellular)
   Genes: MetaCyc_GJCM_4882_MONOMER

928. ATP:D-hexose 6-phosphotransferase, EC 2.7.1.1
   H(+) + D-hexose 6-phosphate + ADP <=> D-hexose + ATP  (intracellular)
   Genes: MetaCyc_GJCM_1249_MONOMER or MetaCyc_GJCM_4843_MONOMER
   KEGG R02848

929. MNXR62122_i, EC 2.7.1.16
   H(+) + L-xylulose 5-phosphate(2-) + ADP <=> L(or D)-ribulose + ATP  (intracellular)
   Genes: MetaCyc_GJCM_7022_MONOMER

930. MNXR5448_i, EC 2.7.1.16
   H(+) + ADP + L-ribulose 5-phosphate(2-) <=> ATP + L-ribulose  (intracellular)

931. MNXR5440_i, EC 5.3.1.4
   L-ribulose <=> L-arabinopyranose  (intracellular)
   Genes: MetaCyc_GJCM_7024_MONOMER

932. MNXR62606_i, EC 3.1.1.29
   H2O + Asn-tRNA(Asn) <=> 2 H(+) + L-asparagine zwitterion + tRNA(Asn)  (intracellular)
   Genes: MetaCyc_GJCM_2140_MONOMER

933. MNXR20475_i, EC 2.7.1.95
   H(+) + a kanamycin-3-phosphate + ADP <=> kanamycins + ATP  (intracellular)
   Genes: MetaCyc_GJCM_7431_MONOMER or MetaCyc_GJCM_3318_MONOMER or MetaCyc_GJCM_3775_MONOMER or MetaCyc_GJCM_3968_MONOMER or MetaCyc_GJCM_4757_MONOMER

934. MNXR61873_i, EC 3.1.1.29
   H2O + N-substituted aminoacyl-tRNA <=> an N-substituted amino acid + polynucleotide  (intracellular)
   Genes: MetaCyc_GJCM_2140_MONOMER

935. MNXR63853_i
   polynucleotide <=> tRNA containing 5,6-dihydrouridine  (intracellular)
   Genes: MetaCyc_GJCM_1564_MONOMER

936. MNXR4586_i, EC 2.7.1.16, 2.7.1.47
   H(+) + D-ribulose 5-phosphate(2-) + ADP <=> ATP + D-ribulose  (intracellular)

937. MNXR56429_i, EC 3.1.3.3
   H(+) + serine zwitterion + phosphate <=> H(+) + O-phosphonatooxyserine(2-) + H2O  (intracellular)
   Genes: MetaCyc_GJCM_5596_MONOMER

938. 2-O-(6-phospho-alpha-D-mannosyl)-D-glycerate 6-phosphomannohydrolase, EC 3.2.1.170
   H2O + 2-O-(6-phospho-alpha-D-mannosyl)-D-glycerate <=> D-glycerate + D-mannopyranose 6-phosphate(2-)  (intracellular)
   Genes: MetaCyc_GJCM_6889_MONOMER or MetaCyc_GJCM_6892_MONOMER or MetaCyc_GJCM_5546_MONOMER
   KEGG R09645

939. RXN-14026
   CMP + H2O <=> cytidine + phosphate  (intracellular)

940. MNXR20567_i, EC 2.7.1.59
   H(+) + N-acetyl-D-glucosamine 6-phosphate + ADP <=> N-acetyl-beta-D-glucosamine + ATP  (intracellular)
   Genes: MetaCyc_GJCM_2469_MONOMER

941. MNXR63890_i, EC 3.2.1.52
   N-acetyl-beta-D-glucosamine + 1,6-anhydro-N-acetyl-beta-muramate <=> N-acetyl-β-D-glucosamine(anhydrous)-N-acetylmuramate + H2O  (intracellular)
   Genes: MetaCyc_GJCM_4540_MONOMER or MetaCyc_GJCM_5084_MONOMER

942. MNXR24228_i, EC 3.5.1.28
   GlcNAc-1,6-anhMurNAc-L-Ala-γ-D-Glu-DAP-D-Ala + H2O <=> N-acetyl-β-D-glucosamine(anhydrous)-N-acetylmuramate + L-alanyl-gamma-D-glutamyl-meso-diaminopimelate-D-alanine  (intracellular)
   Genes: MetaCyc_GJCM_5956_MONOMER

943. MNXR23832_i, EC 4.1.99.16
   germacradienol <=> (1S,4aS)-1,4a-dimethyl-1,2,3,4,4a,5,6,8a-octahydronaphthalene + acetone  (intracellular)
   Genes: MetaCyc_GJCM_2967_MONOMER

944. MNXR23833_i, EC 4.1.99.16
   H2O + (1S,4aS)-1,4a-dimethyl-1,2,3,4,4a,5,6,8a-octahydronaphthalene <=> (-)-geosmin  (intracellular)
   Genes: MetaCyc_GJCM_2967_MONOMER

945. MNXR62778_i
   H(+) + H2O + N-methylmyosmine <=> H(+) + pseudooxynicotine  (intracellular)

946. MNXR61838_i, EC 5.99.1.3
   ATP + double-stranded DNA <=> a negatively supercoiled DNA + ADP + phosphate  (intracellular)
   Genes: MetaCyc_GJCM_7382_MONOMER or MetaCyc_GJCM_3134_MONOMER or MetaCyc_GJCM_3135_MONOMER or MetaCyc_GJCM_4640_MONOMER or MetaCyc_GJCM_4651_MONOMER

947. MNXR20040_i, EC 5.99.1.2
   a negatively supercoiled DNA <=> a relaxed DNA  (intracellular)
   Genes: MetaCyc_GJCM_2869_MONOMER

948. MNXR19906_i, EC 3.4.21.88
   cleaved repressor LexA <=> repressor LexA  (intracellular)
   Genes: MetaCyc_GJCM_4613_MONOMER

949. RXN-14006
   S-methyl-5-thio-D-ribulose 1-phosphate(2-) <=> 1-methylthio-xylulose 5-phosphate: C6H11O7PS  (intracellular)

950. MNXR9565_i, EC 1.14.11.34
   H(+) + H2O + guanidine + (S)-1-pyrroline-5-carboxylate <=> H(+) + N(omega)-hydroxyarginine  (intracellular)

951. MNXR63918_i, EC 3.1.2.-
   H2O + 3-trans,5-cis-tetradecadienoyl-CoA <=> H(+) + CoA + 3-trans,5-cis-tetradecadienoate  (intracellular)
   Genes: MetaCyc_GJCM_7400_MONOMER or MetaCyc_GJCM_870_MONOMER or MetaCyc_GJCM_1859_MONOMER

952. MNXR63859_i, EC 3.1.11.5
   double-stranded DNA <=> a 5'-phosphooligonucleotide  (intracellular)
   Genes: MetaCyc_GJCM_1846_MONOMER

953. MNXR48354_i, EC 5.4.99.12
   a tRNA pseudouridine38-40 <=> a tRNA uridine38-40  (intracellular)
   Genes: MetaCyc_GJCM_3653_MONOMER or MetaCyc_GJCM_4532_MONOMER

954. MNXR24195_i, EC 1.-.-.-
   2 H(+) + N-ethylmaleimide <=> N-ethylsuccinimide  (intracellular)
   Genes: MetaCyc_GJCM_6206_MONOMER or MetaCyc_GJCM_6838_MONOMER or MetaCyc_GJCM_6839_MONOMER or MetaCyc_GJCM_5530_MONOMER

955. MNXR61895_i, EC 4.2.1.-
   H2O + crotonobetainyl-CoA <=> L-carnitinyl-CoA  (intracellular)
   Genes: MetaCyc_GJCM_6627_MONOMER

956. MNXR63995_i
   actinorhodin intermediate <=> 2 Dihydrokalafungin  (intracellular)

957. MNXR63993_i, EC 2.3.1.-
   octaketide <=> a (1'-hydroxy-3',5'-dioxo-2'-(3''-oxobutanoyl)cyclohexyl)-3,5-dioxohexanethioate-[PKS-acp]  (intracellular)

958. MNXR24139_i, EC 3.2.2.23
   an AP(apurinic or apyrimidinic) site created by glycosylic bond cleavage <=> a damaged DNA (purine or pyrimidine)  (intracellular)
   Genes: MetaCyc_GJCM_4449_MONOMER

959. RXN-13908
   10-formyltetrahydrofolate-4a-carbinolamine: C20H21N7O8 <=> q-10-formyldihydrofolate: C20H19N7O7 + H2O  (intracellular)
   Genes: MetaCyc_GJCM_1361_MONOMER or MetaCyc_GJCM_5514_MONOMER

960. MNXR24206_i, EC 2.7.7.-
   an insertion sequence element IS30 <=> an insertion sequence IS30 with integrated transposon  (intracellular)
   Genes: MetaCyc_GJCM_5873_MONOMER or MetaCyc_GJCM_6392_MONOMER or MetaCyc_GJCM_6567_MONOMER or MetaCyc_GJCM_6590_MONOMER or MetaCyc_GJCM_6790_MONOMER or MetaCyc_GJCM_6796_MONOMER or MetaCyc_GJCM_6806_MONOMER or MetaCyc_GJCM_7559_MONOMER or MetaCyc_GJCM_7560_MONOMER or MetaCyc_GJCM_124_MONOMER or MetaCyc_GJCM_148_MONOMER or MetaCyc_GJCM_182_MONOMER or MetaCyc_GJCM_243_MONOMER or MetaCyc_GJCM_1122_MONOMER or MetaCyc_GJCM_1363_MONOMER or MetaCyc_GJCM_1371_MONOMER or MetaCyc_GJCM_1424_MONOMER or MetaCyc_GJCM_1425_MONOMER or MetaCyc_GJCM_1481_MONOMER or MetaCyc_GJCM_1515_MONOMER or MetaCyc_GJCM_2323_MONOMER or MetaCyc_GJCM_2544_MONOMER or MetaCyc_GJCM_2550_MONOMER or MetaCyc_GJCM_2644_MONOMER or MetaCyc_GJCM_2944_MONOMER or MetaCyc_GJCM_3004_MONOMER or MetaCyc_GJCM_3175_MONOMER or MetaCyc_GJCM_3179_MONOMER or MetaCyc_GJCM_3182_MONOMER or MetaCyc_GJCM_3183_MONOMER or MetaCyc_GJCM_3189_MONOMER or MetaCyc_GJCM_3384_MONOMER or MetaCyc_GJCM_3434_MONOMER or MetaCyc_GJCM_3707_MONOMER or MetaCyc_GJCM_3765_MONOMER or MetaCyc_GJCM_3770_MONOMER or MetaCyc_GJCM_3777_MONOMER or MetaCyc_GJCM_3977_MONOMER or MetaCyc_GJCM_4333_MONOMER or MetaCyc_GJCM_5024_MONOMER or MetaCyc_GJCM_5156_MONOMER or MetaCyc_GJCM_5828_MONOMER or MetaCyc_GJCM_5829_MONOMER or MetaCyc_GJCM_5868_MONOMER

961. MNXR24324_i, EC 3.1.13.1
   AMP + RNase II substrate with no poly-A tail <=> RNase II poly-A substrate mRNA  (intracellular)
   Genes: MetaCyc_GJCM_1593_MONOMER

962. MNXR62091_i
   2 H(+) + (E)-cinnamoyl-CoA(4-) <=> 3-phenylpropionyl-CoA  (intracellular)

963. MNXR20312_i
   a protein with oxidized disulfide bonds <=> a protein with reduced sulfide groups  (intracellular)
   Genes: MetaCyc_GJCM_5812_MONOMER

964. MNXR36879_i, EC 3.2.1.132
   chitosan <=> a chitosan fragment  (intracellular)
   Genes: MetaCyc_GJCM_5478_MONOMER

965. MNXR23827_i
   CDP-D-glucose(2-) <=> CDP-N-methyl-L-glucosamine  (intracellular)

966. MNXR63753_i
   H(+) + CDP + dihydrostreptomycin 6-phosphate(1+) <=> CDP-N-methyl-L-glucosamine + O-(1->4)-alpha-L-dihydrostreptosylstreptidine 6-phosphate zwitterion  (intracellular)

967. MNXR23829_i
   2 H(+) + streptomycin 6-phosphate(1+) <=> dihydrostreptomycin 6-phosphate(1+)  (intracellular)

968. AMINOPARATHION-PHOSPHATASE-RXN
   amino-parathion: C10H16NO3PS + H2O <=> H(+) + diethylthiophosphate + 4-aminophenol  (intracellular)
   Genes: MetaCyc_GJCM_1547_MONOMER

969. MNXR36807_i, EC 2.6.1.50
   1-ammonio-1-deoxy-scyllo-inositol + 2-oxoglutaramate <=> L-glutamine zwitterion + 2D-2,3,5/4,6-pentahydroxycyclohexanone  (intracellular)

970. MNXR23433_i, EC 3.1.8.1
   H2O + parathion-methyl <=> 2 H(+) + dimethylthiophosphate + 4-nitrophenolate  (intracellular)
   Genes: MetaCyc_GJCM_1547_MONOMER

971. MNXR63873_i, EC 2.7.7.-
   single-stranded DNA <=> a short RNA Segment  (intracellular)
   Genes: MetaCyc_GJCM_512_MONOMER or MetaCyc_GJCM_1535_MONOMER

972. 1,8-Diazacyclotetradecane-2,9-dione lactamhydrolase, EC 3.5.2.12
   H2O + 1,8-diazacyclotetradecane-2,9-dione <=> N-(6-aminohexanoyl)-6-aminohexanoic acid zwitterion  (intracellular)
   Genes: MetaCyc_GJCM_6213_MONOMER
   KEGG R03448

973. MNXR20822_i, EC 2.3.1.-
   a (R)-3-hydroxycerotoyl-[acp] <=> a trans-hexacos-2-enoyl-[acp] + H2O  (intracellular)

974. beta-Lactamhydrolase, EC 3.5.2.6
   beta-lactam + H2O <=> a substituted β-amino acid  (intracellular)
   Genes: MetaCyc_GJCM_5997_MONOMER or MetaCyc_GJCM_6709_MONOMER or MetaCyc_GJCM_259_MONOMER or MetaCyc_GJCM_808_MONOMER or MetaCyc_GJCM_1359_MONOMER or MetaCyc_GJCM_1415_MONOMER or MetaCyc_GJCM_1487_MONOMER or MetaCyc_GJCM_5590_MONOMER or MetaCyc_GJCM_5686_MONOMER or MetaCyc_GJCM_5740_MONOMER
   KEGG R03743

975. MNXR23467_i
   H2O + O-carbamoyl-deacetylcephalosporin C <=> 2 H(+) + 7-α-hydroxy-O-carbamoyl-deacetylcephalosporin C  (intracellular)
   Genes: MetaCyc_GJCM_5727_MONOMER

976. MNXR20958_i
   4 H(+) + β,χ-carotene <=> all-trans-beta-carotene  (intracellular)
   Genes: MetaCyc_GJCM_6117_MONOMER

977. MNXR62102_i, EC 2.5.1.17
   ATP + cob(I)yrinate a,c-diamide <=> adenosylcob(III)yrinate a,c-diamide + triphosphate(4-)  (intracellular)
   Genes: MetaCyc_GJCM_1043_MONOMER or MetaCyc_GJCM_4237_MONOMER

978. MNXR6517_i, EC 3.2.1.46
   H2O + D-galactosyl-N-acylsphingosine <=> N-acylsphingosine + beta-D-galactose  (intracellular)
   Genes: MetaCyc_GJCM_5719_MONOMER

979. MNXR61714_i, EC 3.2.1.55
   H2O + a (1->5)-α-L-arabinan oligosaccharide <=> beta-L-arabinofuranose  (intracellular)
   Genes: MetaCyc_GJCM_6004_MONOMER

980. MNXR24544_i, EC 2.3.1.-
   a (R)-3-hydroxylignoceroyl-[acp] <=> a trans-tetracos-2-enoyl-[acp] + H2O  (intracellular)

981. MNXR24494_i, EC 2.3.1.-
   a (R)-3-hydroxyarachidoyl-[acp] <=> a trans-eicos-2-enoyl-[acp] + H2O  (intracellular)

982. MNXR63919_i
   3-trans,5-cis-tetradecadienoyl-CoA <=> 2-trans,5-cis-tetradecadienoyl-CoA  (intracellular)

983. MNXR24269_i
   H2O + 2-trans,5-cis-tetradecadienoyl-CoA <=> 3-hydroxy-5-cis-tetradecenoyl-CoA  (intracellular)
   Genes: MetaCyc_GJCM_6350_MONOMER or MetaCyc_GJCM_755_MONOMER or MetaCyc_GJCM_911_MONOMER or MetaCyc_GJCM_1029_MONOMER or MetaCyc_GJCM_2367_MONOMER or MetaCyc_GJCM_2380_MONOMER or MetaCyc_GJCM_4034_MONOMER or MetaCyc_GJCM_4301_MONOMER or MetaCyc_GJCM_4957_MONOMER or MetaCyc_GJCM_4968_MONOMER or MetaCyc_GJCM_5499_MONOMER or MetaCyc_GJCM_5668_MONOMER or MetaCyc_GJCM_5675_MONOMER

984. MNXR19655_i, EC 3.1.22.4
   DNA combined with exogenous DNA to form a recombinational junction <=> resolution of recombinational junction formation of two intact strands  (intracellular)
   Genes: MetaCyc_GJCM_2297_MONOMER or MetaCyc_GJCM_5351_MONOMER or MetaCyc_GJCM_5372_MONOMER

985. MNXR19809_i, EC 3.2.1.99
   a (1->5)-α-L-arabinan oligosaccharide <=> an L-arabinan + H2O  (intracellular)

986. MNXR49336_i, EC 5.2.1.8
   peptidylproline (ω = 180) <=> peptidylproline (ω = 0)  (intracellular)
   Genes: MetaCyc_GJCM_3119_MONOMER or MetaCyc_GJCM_5219_MONOMER or MetaCyc_GJCM_5220_MONOMER or MetaCyc_GJCM_5361_MONOMER

987. MNXR20037_i, EC 5.3.3.14
   a cis-Δ3-decenoyl-[acp] <=> a trans-Δ2-decenoyl-[acp]  (intracellular)

988. MNXR24216_i, EC 3.2.2.20
   3-methyladenine + a DNA containing a purinic site <=> a DNA with alkylated adenine + H2O  (intracellular)
   Genes: MetaCyc_GJCM_4033_MONOMER

989. MNXR62222_i
   H(+) + Cob(II)alamin + N-acetyl-phophinothricin tripeptide <=> N-acetyl-demethylphophinothricin tripeptide + methylcobalamin  (intracellular)

990. MNXR21052_i
   H2O + 1-carboxylatovinyl carboxylatophosphonate(3-) <=> 2-phosphono-formylglycerate  (intracellular)

991. MNXR21056_i
   H(+) + CMP + phosphate + 2-phosphono-formylglycerate <=> 3-phospho-D-glycerate + H2O + CMP-5'-phosphonoformate  (intracellular)

992. MNXR11325_i, EC 2.7.8.26
   H(+) + GMP(3-) + adenosylcobalamin 5'-phosphate <=> adenosylcobinamide-GDP + alpha-ribazole 5'-phosphate(2-)  (intracellular)
   Genes: MetaCyc_GJCM_1297_MONOMER

993. MNXR2316_i, EC 6.3.3.2
   (6R)-5,10-methenyltetrahydrofolate + ADP + phosphate <=> (6S)-5-formyltetrahydrofolate(2-) + ATP  (intracellular)
   Genes: MetaCyc_GJCM_361_MONOMER

994. MNXR37677_i, EC 2.4.2.1
   purine ribonucleoside + arsenate(2-) <=> ribose-1-arsenate + purine nucleobase  (intracellular)
   Genes: MetaCyc_GJCM_3840_MONOMER

995. RXN-14029
   a purine 2'-deoxyribonucleoside: + phosphate <=> purine nucleobase + 2-deoxy-alpha-D-ribose 1-phosphate(2-)  (intracellular)
   Genes: MetaCyc_GJCM_3840_MONOMER

996. MNXR37237_i, EC 2.4.2.1
   purine ribonucleoside + phosphate <=> alpha-D-ribose 1-phosphate(2-) + purine nucleobase  (intracellular)
   Genes: MetaCyc_GJCM_3840_MONOMER

997. MNXR22478_i, EC 3.2.1.1
   starch + H2O <=> a large-branched glucan  (intracellular)
   Genes: MetaCyc_GJCM_274_MONOMER

998. MNXR21945_i
   H2O + (9Z,15Z)-12,13-epoxy-octadeca-9,15-dienoate <=> (9Z,15Z)-12,13-dihydroxyoctadeca-9,15-dienoate  (intracellular)
   Genes: MetaCyc_GJCM_6404_MONOMER or MetaCyc_GJCM_165_MONOMER or MetaCyc_GJCM_1143_MONOMER

999. MNXR21943_i
   H2O + (9Z,12Z)-15,16-epoxyoctadeca-9,12-dienoate <=> (9Z,12Z)-15,16-dihydroxyoctadeca-9,12-dienoate  (intracellular)
   Genes: MetaCyc_GJCM_6404_MONOMER or MetaCyc_GJCM_165_MONOMER or MetaCyc_GJCM_1143_MONOMER

1000. MNXR21944_i
   (12Z,15Z)-9,10-epoxyoctadeca-12,15-dienoate + H2O <=> (12Z,15Z)-9,10-dihydroxyoctadeca-12,15-dienoate  (intracellular)
   Genes: MetaCyc_GJCM_6404_MONOMER or MetaCyc_GJCM_165_MONOMER or MetaCyc_GJCM_1143_MONOMER

1001. Nucleotide phosphohydrolase, EC 3.1.3.31
   H2O + a nucleotide <=> ribonucleoside + phosphate  (intracellular)
   Genes: MetaCyc_GJCM_1136_MONOMER
   KEGG R01572

1002. BIOMASS_REACTION
   glycine + L-tyrosine zwitterion + L-aspartate(1-) + L-lysinium(1+) + L-threonine zwitterion + L-isoleucine zwitterion + L-leucine zwitterion + L-valine zwitterion + L-argininium(1+) + L-asparagine zwitterion + glutamate(1-) + L-glutamine zwitterion + L-proline + L-histidine zwitterion + L-alanine zwitterion + L-serine + L-cysteine zwitterion + L-methionine zwitterion + L-phenylalanine + L-tryptophan zwitterion + AMP + GMP(3-) + CMP + UMP(2-) + dAMP + dGMP(2-) + dCMP(2-) + dTMP + glycogen + ATP => ADP + phosphate + biomass  (biomass)

1003. MNXR20818_i
   H(+) + methylglyoxal <=> methylglyoxal  (intracellular)

1004. MNXR3521_i
   H(+) + methylglyoxal + phosphate <=> H(+) + D-glyceraldehyde 3-phosphate  (intracellular)

1005. MNXR20825_i, EC 1.1.1.-
   methylglyoxal + a reduced cofactor F420 <=> (S)-lactaldehyde + an oxidized factor F420  (intracellular)
   Genes: MetaCyc_GJCM_6585_MONOMER or MetaCyc_GJCM_4946_MONOMER

1006. MNXR19297_i, EC 1.5.99.9
   H(+) + an oxidized factor F420 + 5,10-methylenetetrahydromethanopterin(3-) <=> a reduced cofactor F420 + 5,10-(methanylylidene)tetrahydromethanopterin(2-)  (intracellular)

1007. MNXR20759_i, EC 5.3.2.5
   H(+) + 5-(methylsulfanyl)-2,3-dioxopentyl phosphate(2-) <=> 5-(methylsulfanyl)-2,3-dioxopentyl phosphate(2-)  (intracellular)
   Genes: MetaCyc_GJCM_3283_MONOMER

1008. MNXR62024_i, EC 1.3.8.-
   H(+) + isobutyryl-CoA + FAD <=> H(+) + FADH2 + methylacrylyl-CoA  (intracellular)
   Genes: MetaCyc_GJCM_4958_MONOMER

1009. MNXR24798_i, EC 2.7.8.12
   a prenyl-P-P-GlcNAc-ManNAc-P-Gro-(P-Gro)n + CDP-glycerol(2-) <=> a prenyl-P-P-GlcNAc-ManNAc-P-Gro-(P-Gro)n + CMP  (intracellular)
   Genes: MetaCyc_GJCM_4274_MONOMER

1010. MNXR19827_i, EC 3.4.11.-, 3.4.11.2, 3.4.21.-
   polypeptide <=> 2 polypeptide  (intracellular)
   Genes: MetaCyc_GJCM_1617_MONOMER or MetaCyc_GJCM_2184_MONOMER or MetaCyc_GJCM_2570_MONOMER or MetaCyc_GJCM_3023_MONOMER or MetaCyc_GJCM_4538_MONOMER or MetaCyc_GJCM_4546_MONOMER or MetaCyc_GJCM_5241_MONOMER